One subsystem of model (chan-csu/OptForce_Bdoh), a genome-scale metabolic model of an organism or community that the file does not name: 3 reactions and 1 gene.
The model file names no subsystems; reactions are grouped by the subsystem or pathway that their identifiers have in BiGG, VMH, KEGG or MetaCyc, so a group may be only a fragment of its pathway.

1. Nicotinate-nucleotide:pyrophosphate phosphoribosyltransferase
   2 H+ + PRPP + Quinolinate -> Nicotinate ribonucleotide + PPi + CO2

2. ATP:nicotinamide-nucleotide adenylyltransferase
   H+ + Nicotinate ribonucleotide + ATP -> PPi + Deamido-NAD
   Genes: CLAU_2754

3. Deamido-NAD+:L-glutamine amido-ligase (AMP-forming)
   H2O + ATP + L-Glutamine + Deamido-NAD -> H+ + PPi + AMP + L-Glutamate + NAD

Subsystem: NAD de novo biosynthesis II (from tryptophan)